AGORA2 Escherichia coli DEC9E: Tryptophan metabolism
Organism: Escherichia coli DEC9E
18 reactions and 26 genes.

reaction | equation | compartment | EC | gene rule | PMID
5-Hydroxy-L-Tryptophan Decarboxy-Lyase | 5-hydroxy-L-tryptophan + H+ => CO2 + Serotonin | cytosol | 4.1.1.28 | WP_001005579.1 or BE89_RS04725 | -
5-Hydroxykynurenamine Decarboxy-Lyase | 5-hydroxykynurenine + H+ => 5-Hydroxykynurenamine + CO2 | cytosol | 4.1.1.28 | WP_001005579.1 or BE89_RS04725 | -
Acetyl Coenzyme A C-Acetyltransferase | 2 Acetyl-CoA <=> Acetoacetyl-CoA + CoA | cytosol | 2.3.1.9 | (WP_000531954.1 or BE89_RS02320 or WP_000438727.1 or BE89_RS11335) or (BE89_RS11335 or WP_000656022.1 or BE89_RS08465 or BE89_RS02320) | -
anthranilate synthase | chorismate + L-glutamine => anthranilate + L-glutamate + H+ + Pyruvate | cytosol | 4.1.3.27 | 868179.3.1743_2_5.peg or 868179.3.1744_1.peg | -
anthranilate phosphoribosyltransferase | anthranilate + 5-Phospho-alpha-D-ribose 1-diphosphate => Diphosphate + N-(5-Phospho-D-ribosyl)anthranilate | cytosol | 2.4.2.18 | 868179.3.1743_2_5.peg | -
phosphoribosylanthranilate isomerase | N-(5-Phospho-D-ribosyl)anthranilate <=> 1-(2-Carboxyphenylamino)-1-deoxy-D-ribulose 5-phosphate | cytosol | 5.3.1.24 | 868179.3.1742_9_6.peg | -
indole-3-glycerol-phosphate synthase | 1-(2-Carboxyphenylamino)-1-deoxy-D-ribulose 5-phosphate + H+ => C-(3-Indolyl)-glycerol 3-phosphate + CO2 + H2O | cytosol | 4.1.1.48 | 868179.3.1742_9_6.peg | -
tryptophan synthase (indoleglycerol phosphate) | C-(3-Indolyl)-glycerol 3-phosphate + L-serine => Glyceraldehyde 3-phosphate + H2O + L-tryptophan | cytosol | 4.2.1.20 | 868179.3.1740_10.peg or 868179.3.1741_11.peg | -
(1S,2R)-1-C-(indol-3-yl)glycerol 3-phosphate | C-(3-Indolyl)-glycerol 3-phosphate <=> Glyceraldehyde 3-phosphate + Indole | cytosol | 4.2.1.20 | (BE89_RS17090 and BE89_RS17095) or BE89_RS22835 | -
tryptophan synthase (indole) | Indole + L-serine => H2O + L-tryptophan | cytosol | 4.2.1.122, 4.2.1.20 | (BE89_RS17095 and BE89_RS17090) or BE89_RS22835 | -
L-Tryptophan Decarboxy-Lyase | H+ + L-tryptophan => CO2 + Tryptamine | cytosol | 4.1.1.28 | BE89_RS04725 or WP_001005579.1 | -
Tryptophan 2-monooxygenase | O2 + L-tryptophan => CO2 + H2O + Indole-3-acetamide | cytosol | 1.13.12.3 | - | -
Tryptophanase (L-tryptophan) irreversible | H2O + L-tryptophan => Indole + Ammonium + Pyruvate | cytosol | - | - | -
anthranilate synthase 2 | chorismate + Ammonium => anthranilate + H2O + H+ + Pyruvate | cytosol | 4.1.3.27 | (BE89_RS17075 and BE89_RS17080) or (BE89_RS23000 or WP_000052197.1) | -
5-(2-Formylethyl)-4,6-dihydroxypicolinate: NADP+ Oxidoreductase | 5-(beta-Formylethyl)-4,6-dihydroxypicolinate + H2O + NADP+ <=> 5-(beta-Carboxyethyl)-4,6-dihydroxypicolinate + 2 H+ + NADPH | cytosol | - | WP_000799956.1 or BE89_RS05025 or WP_001289165.1 | -
5-(2-Formylethyl)-4,6-dihydroxypicolinate: NAD+ Oxidoreductase | 5-(beta-Formylethyl)-4,6-dihydroxypicolinate + H2O + NAD+ <=> 5-(beta-Carboxyethyl)-4,6-dihydroxypicolinate + 2 H+ + NADH | cytosol | - | WP_001289165.1 or WP_000799956.1 or BE89_RS05025 | -
Catalase | 2 3-hydroxyanthranilate + 4 O2 => Cinnavalininate + 2 Hydrogen peroxide + 4 H+ + 2 superoxide | cytosol | 1.11.1.6 | BE89_RS04655 or BE89_RS14555 | -
Picolinic Acid Decarboxylase | cis,cis-2-amino-3-(3-oxoprop-1-enyl)but-2-enedioate + H+ => 2-aminomuconate 6-semialdehyde(1-) + CO2 | cytosol | 4.1.1.45 | WP_001265681.1 | -

Genes: WP_001005579.1, BE89_RS04725, WP_000531954.1, BE89_RS02320, WP_000438727.1, BE89_RS11335, WP_000656022.1, BE89_RS08465, 868179.3.1743_2_5.peg, 868179.3.1744_1.peg, BE89_RS17075, BE89_RS17080, BE89_RS23000, WP_000052197.1, WP_000799956.1, BE89_RS05025, WP_001289165.1, BE89_RS04655, BE89_RS14555, 868179.3.1742_9_6.peg, WP_001265681.1, 868179.3.1740_10.peg, 868179.3.1741_11.peg, BE89_RS17095, BE89_RS17090, BE89_RS22835